glyphosate degradation II in an organism or community that the file does not name
Subsystem of Andres (Talon-Jost/SynCom), a genome-scale metabolic model of an organism or community that the file does not name. It holds 5 reactions and 2 genes.

reaction | equation | compartment | EC | gene rule | PMID
rxn00269_c0: glycine:oxygen oxidoreductase (deaminating) | H2O + O2 + Glycine → H2O2 + Glyoxalate + NH3 | cytosol | 1.4.3.3 | gnl_DSMZ_unitig_0_quiver_consensus_2648275_2647037 or gnl_DSMZ_unitig_0_quiver_consensus_6065880_6064837 | -
rxn04092_c0: D-alanine:oxygen oxidoreductase (deaminating) | H2O + O2 + D-Alanine → Pyruvate + H2O2 + NH3 | cytosol | 1.4.3.3 | gnl_DSMZ_unitig_0_quiver_consensus_2648275_2647037 or gnl_DSMZ_unitig_0_quiver_consensus_6065880_6064837 | -
rxn04093_c0: sarcosine:oxygen oxidoreductase (deaminating) | H2O + O2 + Sarcosine → H2O2 + Glyoxalate + Methanamine | cytosol | 1.4.3.3, 1.4.3.19 | gnl_DSMZ_unitig_0_quiver_consensus_6065880_6064837 | -
rxn04094_c0: N-ethylglycine:oxygen oxidoreductase (deaminating) | H2O + O2 + N-Ethylglycine → H2O2 + Glyoxalate + Ethylamine | cytosol | 1.4.3.3, 1.4.3.19 | gnl_DSMZ_unitig_0_quiver_consensus_6065880_6064837 | -
rxn23045_c0: glycine oxidase | O2 + Glycine → H+ + H2O2 + Iminoglycine | cytosol | 1.4.3.3, 1.4.3.19 | gnl_DSMZ_unitig_0_quiver_consensus_6065880_6064837 | -

Genes: gnl_DSMZ_unitig_0_quiver_consensus_2648275_2647037, gnl_DSMZ_unitig_0_quiver_consensus_6065880_6064837